KBase model GCF_001880325.1: Glycerolipid metabolism
Organism: Thermus brockianus
3 reactions and 3 genes.
The model file names no subsystems; reactions are grouped by the subsystem or pathway that their identifiers have in BiGG, VMH, KEGG or MetaCyc, so a group may be only a fragment of its pathway.

1. ATP:glycerol 3-phosphotransferase, EC 2.7.1.30
   ATP + Glycerol ⇌ ADP + H+ + Glycerol-3-phosphate  (cytosol)
   Genes: A0O31_RS07670

2. Glycerol:NAD+ oxidoreductase, EC 1.1.1.-, 1.1.1.1, 1.1.1.21
   NAD + Glycerol ⇌ NADH + H+ + D-Glyceraldehyde  (cytosol)
   Genes: A0O31_RS09110

3. D-Glyceraldehyde:NAD+ oxidoreductase, EC 1.2.1.3
   H2O + NAD + D-Glyceraldehyde → NADH + 2 H+ + Glycerate  (cytosol)
   Genes: A0O31_RS10895

Genes: A0O31_RS07670, A0O31_RS09110, A0O31_RS10895